Phenylobacterium-zucineum (paromita98/RECONSTRUCTION-OF-GENOME-SCALE-METABOLIC-MODEL): formaldehyde assimilation II (assimilatory RuMP Cycle)
Organism: Phenylobacterium zucineum
34 reactions and 6 genes.

1. D-Fructose 1-phosphate D-glyceraldehyde-3-phosphate-lyase, EC 4.1.2.13, 4.1.2.7
   D-fructose-1-phosphate ⇌ Glycerone-phosphate + D-Glyceraldehyde  (cytosol)
   KEGG R02568; MetaNetX MNXR99460

2. D-fructose-1,6-bisphosphate D-glyceraldehyde-3-phosphate-lyase (glycerone-phosphate-forming), EC 4.1.2.13, 4.1.2.7
   D-fructose-1,6-bisphosphate ⇌ Glycerone-phosphate + Glyceraldehyde3-phosphate  (cytosol)
   KEGG R01068; MetaNetX MNXR99459

3. Sedoheptulose 1,7-bisphosphate D-glyceraldehyde-3-phosphate-lyase, EC 4.1.2.13, 4.1.2.7
   Sedoheptulose 1,7-bisphosphate ⇌ Glycerone-phosphate + D-Erythrose4-phosphate  (cytosol)
   KEGG R01829; MetaNetX MNXR99461

4. beta-D-fructose-1,6-bisphosphate D-glyceraldehyde-3-phosphate-lyase (glycerone-phosphate-forming), EC 4.1.2.13, 4.1.2.7
   1,6-di-O-phosphonato-beta-D-fructofuranose ⇌ Glycerone-phosphate + Glyceraldehyde3-phosphate  (cytosol)

5. D-Fructose 6-phosphate:D-glyceraldehyde-3-phosphate glycolaldehyde transferase, EC 2.2.1.1
   D-fructose-6-phosphate + Glyceraldehyde3-phosphate ⇌ D-Xylulose5-phosphate + D-Erythrose4-phosphate  (cytosol)
   Genes: NC_011144_1_3618352_3620262
   KEGG R01067; MetaNetX MNXR106812

6. D-Ribulose-5-phosphate 3-epimerase, EC 5.1.3.1
   D-Ribulose5-phosphate ⇌ D-Xylulose5-phosphate  (cytosol)
   Genes: NC_011144_1_3961889_3961245
   KEGG R01529; MetaNetX MNXR104083

7. Sedoheptulose-7-phosphate:D-glyceraldehyde-3-phosphate glycolaldehyde transferase, EC 2.2.1.1
   Glyceraldehyde3-phosphate + Sedoheptulose7-phosphate ⇌ ribose-5-phosphate + D-Xylulose5-phosphate  (cytosol)
   Genes: NC_011144_1_3618352_3620262
   MetaNetX MNXR107105

8. D-ribose-5-phosphate aldose-ketose-isomerase, EC 5.3.1.6
   ribose-5-phosphate ⇌ D-Ribulose5-phosphate  (cytosol)
   Genes: NC_011144_1_2223349_2222717
   MetaNetX MNXR106809

9. D-ribose-5-phosphate aldose-ketose-isomerase, EC 5.3.1.6
   alpha-D-Ribose 5-phosphate ⇌ D-Ribulose5-phosphate  (cytosol)
   Genes: NC_011144_1_2223349_2222717

10. sedoheptulose-7-phosphate:D-glyceraldehyde-3-phosphate glycolaldehydetransferase, EC 2.2.1.1
   ribose-5-phosphate + Aminofructose 6-phosphate ⇌ Sedoheptulose7-phosphate + Iminoerythrose 4-phosphate  (cytosol)
   Genes: NC_011144_1_3618352_3620262
   MetaNetX MNXR110376

11. sedoheptulose-7-phosphate:D-glyceraldehyde-3-phosphate glyceronetransferase, EC 2.2.1.2
   Glyceraldehyde3-phosphate + Sedoheptulose7-phosphate ⇌ D-fructose-6-phosphate + D-Erythrose4-phosphate  (cytosol)
   Genes: NC_011143_1_219073_218003 or NC_011144_1_3776803_3777453
   KEGG R08575; MetaNetX MNXR112107

12. ATP:D-fructose-6-phosphate 1-phosphotransferase, EC 2.7.1.11
   ATP + D-fructose-6-phosphate → H+ + ADP + D-fructose-1,6-bisphosphate  (cytosol)
   Genes: NC_011144_1_460268_459360
   KEGG R00756; MetaNetX MNXR106666

13. CTP:D-fructose-6-phosphate 1-phosphotransferase, EC 2.7.1.11
   CTP + D-fructose-6-phosphate → H+ + CDP + D-fructose-1,6-bisphosphate  (cytosol)
   Genes: NC_011144_1_460268_459360
   KEGG R00767; MetaNetX MNXR106674

14. UTP:D-fructose-6-phosphate 1-phosphotransferase, EC 2.7.1.11
   UTP + D-fructose-6-phosphate → H+ + UDP + D-fructose-1,6-bisphosphate  (cytosol)
   Genes: NC_011144_1_460268_459360
   KEGG R00769; MetaNetX MNXR106676

15. ITP:D-fructose-6-phosphate 1-phosphotransferase, EC 2.7.1.11
   ITP + D-fructose-6-phosphate → H+ + IDP + D-fructose-1,6-bisphosphate  (cytosol)
   Genes: NC_011144_1_460268_459360
   KEGG R00770; MetaNetX MNXR106677

16. beta-D-Fructose 6-phosphate:D-glyceraldehyde-3-phosphate glycolaldehyde transferase, EC 2.2.1.1
   Glyceraldehyde3-phosphate + 6-O-phosphonato-beta-D-fructofuranose ⇌ D-Xylulose5-phosphate + D-Erythrose4-phosphate  (cytosol)
   Genes: NC_011144_1_3618352_3620262

17. D-xylulose-5-phosphate:thiamin diphosphate glycolaldehydetransferase, EC 2.2.1.1
   TPP + D-Xylulose5-phosphate ⇌ Glyceraldehyde3-phosphate + 2-(1,2-Dihydroxyethyl)-TPP  (cytosol)
   Genes: NC_011144_1_3618352_3620262
   KEGG R06861; MetaNetX MNXR110598

18. Sedoheptulose-7-phosphate:D-glyceraldehyde-3-phosphate glycolaldehyde transferase, EC 2.2.1.1
   Glyceraldehyde3-phosphate + Sedoheptulose7-phosphate ⇌ D-Xylulose5-phosphate + alpha-D-Ribose 5-phosphate  (cytosol)
   Genes: NC_011144_1_3618352_3620262

19. sedoheptulose-7-phosphate:D-glyceraldehyde-3-phosphate glycolaldehydetransferase, EC 2.2.1.1
   Aminofructose 6-phosphate + alpha-D-Ribose 5-phosphate ⇌ Sedoheptulose7-phosphate + Iminoerythrose 4-phosphate  (cytosol)
   Genes: NC_011144_1_3618352_3620262

20. ATP:Sedoheptulose 7-phosphate 1-phosphotransferase, EC 2.7.1.11
   ATP + Sedoheptulose7-phosphate → H+ + ADP + Sedoheptulose 1,7-bisphosphate  (cytosol)
   Genes: NC_011144_1_460268_459360
   KEGG R01843; MetaNetX MNXR102510

21. CTP:Sedoheptulose 7-phosphate 1-phosphotransferase, EC 2.7.1.11
   CTP + Sedoheptulose7-phosphate → H+ + CDP + Sedoheptulose 1,7-bisphosphate  (cytosol)
   Genes: NC_011144_1_460268_459360

22. UTP:Sedoheptulose 7-phosphate 1-phosphotransferase, EC 2.7.1.11
   UTP + Sedoheptulose7-phosphate → H+ + UDP + Sedoheptulose 1,7-bisphosphate  (cytosol)
   Genes: NC_011144_1_460268_459360

23. ITP:Sedoheptulose 7-phosphate 1-phosphotransferase, EC 2.7.1.11
   ITP + Sedoheptulose7-phosphate → H+ + IDP + Sedoheptulose 1,7-bisphosphate  (cytosol)
   Genes: NC_011144_1_460268_459360

24. D-Sedoheptulose-7-phosphate:thiamin diphosphate glycolaldehydetransferase, EC 2.2.1.1
   TPP + Sedoheptulose7-phosphate ⇌ ribose-5-phosphate + 2-(1,2-Dihydroxyethyl)-TPP  (cytosol)
   Genes: NC_011144_1_3618352_3620262
   MetaNetX MNXR110600

25. D-Sedoheptulose-7-phosphate:thiamin diphosphate glycolaldehydetransferase, EC 2.2.1.1
   TPP + Sedoheptulose7-phosphate ⇌ 2-(1,2-Dihydroxyethyl)-TPP + alpha-D-Ribose 5-phosphate  (cytosol)
   Genes: NC_011144_1_3618352_3620262

26. ATP:D-tagatose-6-phosphate 1-phosphotransferase, EC 2.7.1.11
   ATP + D-Tagatose 6-phosphate → H+ + ADP + D-Tagatose 1,6-biphosphate  (cytosol)
   Genes: NC_011144_1_460268_459360
   KEGG R03236; MetaNetX MNXR102509

27. CTP:D-Tagatose 6-phosphate 1-phosphotransferase, EC 2.7.1.11
   CTP + D-Tagatose 6-phosphate → H+ + CDP + D-Tagatose 1,6-biphosphate  (cytosol)
   Genes: NC_011144_1_460268_459360
   KEGG R03237; MetaNetX MNXR108039

28. UTP:D-Tagatose 6-phosphate 1-phosphotransferase, EC 2.7.1.11
   UTP + D-Tagatose 6-phosphate → H+ + UDP + D-Tagatose 1,6-biphosphate  (cytosol)
   Genes: NC_011144_1_460268_459360
   KEGG R03238; MetaNetX MNXR108040

29. ITP:D-Tagatose 6-phosphate 1-phosphotransferase, EC 2.7.1.11
   ITP + D-Tagatose 6-phosphate → H+ + IDP + D-Tagatose 1,6-biphosphate  (cytosol)
   Genes: NC_011144_1_460268_459360
   KEGG R03239; MetaNetX MNXR108041

30. CTP:D-fructose-6-phosphate 1-phosphotransferase, EC 2.7.1.11
   CTP + 6-O-phosphonato-beta-D-fructofuranose → H+ + CDP + 1,6-di-O-phosphonato-beta-D-fructofuranose  (cytosol)
   Genes: NC_011144_1_460268_459360

31. UTP:D-fructose-6-phosphate 1-phosphotransferase, EC 2.7.1.11
   UTP + 6-O-phosphonato-beta-D-fructofuranose → H+ + UDP + 1,6-di-O-phosphonato-beta-D-fructofuranose  (cytosol)
   Genes: NC_011144_1_460268_459360

32. ITP:D-fructose-6-phosphate 1-phosphotransferase, EC 2.7.1.11
   ITP + 6-O-phosphonato-beta-D-fructofuranose → H+ + IDP + 1,6-di-O-phosphonato-beta-D-fructofuranose  (cytosol)
   Genes: NC_011144_1_460268_459360

33. ATP:D-fructose-6-phosphate 1-phosphotransferase, EC 2.7.1.11
   ATP + 6-O-phosphonato-beta-D-fructofuranose → H+ + ADP + 1,6-di-O-phosphonato-beta-D-fructofuranose  (cytosol)
   Genes: NC_011144_1_460268_459360

34. Ribulose Phosphate 3 Epimerase, EC 5.1.3.1
   L-ribulose-5-phosphate ⇌ L-Xylulose 5-phosphate  (cytosol)
   Genes: NC_011144_1_3961889_3961245

Genes: NC_011144_1_460268_459360, NC_011144_1_2223349_2222717, NC_011144_1_3618352_3620262, NC_011144_1_3961889_3961245, NC_011143_1_219073_218003, NC_011144_1_3776803_3777453